Biosynthesis of secondary metabolites - Burkholderia sp. FERM BP-3421 (part 1 of 2)
KEGG pathway burf01110
Organism: Burkholderia sp. FERM BP-3421 (Prokaryotes > Bacteria > Betaproteobacteria > Burkholderia)
Projected from a reference pathway through KEGG orthologs, so not all of it need apply to this organism.
Only part of this genome's gene assignments is listed here.
Class: Pathway map

Valine/isoleucine biosynthesis, pyruvate => valine / 2-oxobutanoate => isoleucine (module M00019, complete in this genome):
Step 1: Pyruvate <=> (S)-2-Acetolactate. (S)-2-Acetolactate + CO2 <=> 2 Pyruvate (R00226, EC 2.2.1.6). Catalysed by acetolactate synthase I/II/III large subunit: Bsp3421_006077; acetolactate synthase I/III small subunit: ilvN (Bsp3421_004884).
Step 2: (S)-2-Acetolactate <=> 3-Hydroxy-3-methyl-2-oxobutanoic acid (R05071, EC 1.1.1.86). Catalysed by ketol-acid reductoisomerase: ilvC (Bsp3421_004883).
Step 3: 3-Hydroxy-3-methyl-2-oxobutanoic acid <=> (R)-2,3-Dihydroxy-3-methylbutanoate. (R)-2,3-Dihydroxy-3-methylbutanoate + NADP+ <=> 3-Hydroxy-3-methyl-2-oxobutanoic acid + NADPH + H+ (R04440, EC 1.1.1.86). Catalysed by ketol-acid reductoisomerase: ilvC.
- Alternative to steps 2-3: (S)-2-Acetolactate => (R)-2,3-Dihydroxy-3-methylbutanoate. (R)-2,3-Dihydroxy-3-methylbutanoate + NADP+ <=> (S)-2-Acetolactate + NADPH + H+ (R04439, EC 1.1.1.86). Catalysed by ketol-acid reductoisomerase: ilvC.
Step 4: (R)-2,3-Dihydroxy-3-methylbutanoate <=> 3-Methyl-2-oxobutanoic acid. (R)-2,3-Dihydroxy-3-methylbutanoate <=> 3-Methyl-2-oxobutanoic acid + H2O (R04441, EC 4.2.1.9). Catalysed by dihydroxy-acid dehydratase: ilvD (Bsp3421_005129).
Step 5: 3-Methyl-2-oxobutanoic acid <=> L-Valine. Reaction R01214.
Step 6: New starting compound: 2-Oxobutanoate <=> (S)-2-Aceto-2-hydroxybutanoate. Pyruvate + 2-Oxobutanoate <=> (S)-2-Aceto-2-hydroxybutanoate + CO2 (R08648, EC 2.2.1.6). Catalysed by acetolactate synthase I/II/III large subunit: Bsp3421_006077; acetolactate synthase I/III small subunit: ilvN.
Step 7: (S)-2-Aceto-2-hydroxybutanoate <=> (R)-3-Hydroxy-3-methyl-2-oxopentanoate (R05069, EC 1.1.1.86). Catalysed by ketol-acid reductoisomerase: ilvC.
Step 8: (R)-3-Hydroxy-3-methyl-2-oxopentanoate <=> (R)-2,3-Dihydroxy-3-methylpentanoate. (R)-2,3-Dihydroxy-3-methylpentanoate + NADP+ <=> (R)-3-Hydroxy-3-methyl-2-oxopentanoate + NADPH + H+ (R05068, EC 1.1.1.86). Catalysed by ketol-acid reductoisomerase: ilvC.
Step 9: (R)-2,3-Dihydroxy-3-methylpentanoate <=> (S)-3-Methyl-2-oxopentanoic acid. (R)-2,3-Dihydroxy-3-methylpentanoate <=> (S)-3-Methyl-2-oxopentanoic acid + H2O (R05070, EC 4.2.1.9). Catalysed by dihydroxy-acid dehydratase: ilvD.
Step 10: (S)-3-Methyl-2-oxopentanoic acid <=> L-Isoleucine. Reaction R02199.

Riboflavin biosynthesis, plants and bacteria, GTP => riboflavin/FMN/FAD (module M00125, complete in this genome):
Step 1: GTP <=> 2,5-Diamino-6-(5-phospho-D-ribosylamino)pyrimidin-4(3H)-one. GTP + 4 H2O <=> Formate + 2,5-Diamino-6-(5-phospho-D-ribosylamino)pyrimidin-4(3H)-one + 2 Orthophosphate (R00425, EC 3.5.4.25). Catalysed by GTP cyclohydrolase II: ribA (Bsp3421_001913); 3,4-dihydroxy 2-butanone 4-phosphate synthase / GTP cyclohydrolase II: ribB (Bsp3421_003338).
Step 2: 2,5-Diamino-6-(5-phospho-D-ribosylamino)pyrimidin-4(3H)-one <=> 5-Amino-6-(5'-phosphoribosylamino)uracil. 2,5-Diamino-6-(5-phospho-D-ribosylamino)pyrimidin-4(3H)-one + H2O <=> 5-Amino-6-(5'-phosphoribosylamino)uracil + Ammonia (R03459, EC 3.5.4.26). Catalysed by diaminohydroxyphosphoribosylaminopyrimidine deaminase / 5-amino-6-(5-phosphoribosylamino)uracil reductase: ribD (Bsp3421_003351).
Step 3: 5-Amino-6-(5'-phosphoribosylamino)uracil <=> 5-Amino-6-(5'-phospho-D-ribitylamino)uracil. 5-Amino-6-(5'-phospho-D-ribitylamino)uracil + NADP+ <=> 5-Amino-6-(5'-phosphoribosylamino)uracil + NADPH + H+ (R03458, EC 1.1.1.193). Catalysed by diaminohydroxyphosphoribosylaminopyrimidine deaminase / 5-amino-6-(5-phosphoribosylamino)uracil reductase: ribD.
Step 4: 5-Amino-6-(5'-phospho-D-ribitylamino)uracil <=> 5-Amino-6-(1-D-ribitylamino)uracil. Reaction R07280.
Step 5: New starting compound: D-Ribulose 5-phosphate <=> L-3,4-Dihydroxybutan-2-one 4-phosphate. D-Ribulose 5-phosphate <=> L-3,4-Dihydroxybutan-2-one 4-phosphate + Formate (R07281, EC 4.1.99.12). Catalysed by 3,4-dihydroxy 2-butanone 4-phosphate synthase: ribB (Bsp3421_005399); 3,4-dihydroxy 2-butanone 4-phosphate synthase / GTP cyclohydrolase II: ribB.
Step 6: 5-Amino-6-(1-D-ribitylamino)uracil + L-3,4-Dihydroxybutan-2-one 4-phosphate <=> 6,7-Dimethyl-8-(D-ribityl)lumazine. 5-Amino-6-(1-D-ribitylamino)uracil + L-3,4-Dihydroxybutan-2-one 4-phosphate <=> 6,7-Dimethyl-8-(D-ribityl)lumazine + 2 H2O + Orthophosphate (R04457, EC 2.5.1.78). Catalysed by 6,7-dimethyl-8-ribityllumazine synthase: ribH (Bsp3421_003337).
Step 7: 6,7-Dimethyl-8-(D-ribityl)lumazine <=> Riboflavin. Reaction R00066.
Step 8: Riboflavin <=> FMN. Reaction R00549.
Step 9: FMN <=> FAD. Reaction R00161.

Histidine biosynthesis, PRPP => histidine (module M00026, complete in this genome):
Step 1: 5-Phospho-alpha-D-ribose 1-diphosphate <=> 1-(5-Phospho-D-ribosyl)-ATP. 1-(5-Phospho-D-ribosyl)-ATP + Diphosphate <=> ATP + 5-Phospho-alpha-D-ribose 1-diphosphate (R01071, EC 2.4.2.17). Catalysed by ATP phosphoribosyltransferase: hisG (Bsp3421_006322).
Step 2: 1-(5-Phospho-D-ribosyl)-ATP <=> Phosphoribosyl-AMP. Reaction R04035.
Step 3: Phosphoribosyl-AMP <=> 5-(5-Phospho-D-ribosylaminoformimino)-1-(5-phosphoribosyl)-imidazole-4-carboxamide. Phosphoribosyl-AMP + H2O <=> 5-(5-Phospho-D-ribosylaminoformimino)-1-(5-phosphoribosyl)-imidazole-4-carboxamide (R04037, EC 3.5.4.19). Catalysed by phosphoribosyl-AMP cyclohydrolase: hisI (Bsp3421_006330).
Step 4: 5-(5-Phospho-D-ribosylaminoformimino)-1-(5-phosphoribosyl)-imidazole-4-carboxamide <=> N-(5'-Phospho-D-1'-ribulosylformimino)-5-amino-1-(5''-phospho-D-ribosyl)-4-imidazolecarboxamide. Reaction R04640.
Step 5: N-(5'-Phospho-D-1'-ribulosylformimino)-5-amino-1-(5''-phospho-D-ribosyl)-4-imidazolecarboxamide <=> D-erythro-1-(Imidazol-4-yl)glycerol 3-phosphate. N-(5'-Phospho-D-1'-ribulosylformimino)-5-amino-1-(5''-phospho-D-ribosyl)-4-imidazolecarboxamide + L-Glutamine <=> D-erythro-1-(Imidazol-4-yl)glycerol 3-phosphate + 1-(5'-Phosphoribosyl)-5-amino-4-imidazolecarboxamide + L-Glutamate (R04558, EC 4.3.2.10). Catalysed by imidazole glycerol-phosphate synthase subunit HisF: hisF (Bsp3421_006329); imidazole glycerol-phosphate synthase subunit HisH: hisH (Bsp3421_006327).
Step 6: D-erythro-1-(Imidazol-4-yl)glycerol 3-phosphate <=> 3-(Imidazol-4-yl)-2-oxopropyl phosphate. Reaction R03457.
Step 7: 3-(Imidazol-4-yl)-2-oxopropyl phosphate <=> L-Histidinol phosphate. Reaction R03243.
Step 8: L-Histidinol phosphate <=> L-Histidinol. Reaction R03013.
Step 9: L-Histidinol <=> L-Histidinal. L-Histidinol + NAD+ <=> L-Histidinal + NADH + H+ (R03012, EC 1.1.1.23). Catalysed by histidinol dehydrogenase: hisD (Bsp3421_006323).
Step 10: L-Histidinal <=> L-Histidine. L-Histidinal + H2O + NAD+ <=> L-Histidine + NADH + H+ (R01163, EC 1.1.1.23). Catalysed by histidinol dehydrogenase: hisD.

Ubiquinone biosynthesis, prokaryotes, chorismate (+ polyprenyl-PP) => ubiquinol (module M00117, complete in this genome):
Step 1: Chorismate <=> 4-Hydroxybenzoate. Reaction R01302.
Step 2: 4-Hydroxybenzoate + all-trans-Polyprenyl diphosphate <=> 4-Hydroxy-3-polyprenylbenzoate. all-trans-Polyprenyl diphosphate + 4-Hydroxybenzoate <=> 4-Hydroxy-3-polyprenylbenzoate + Diphosphate (R05000, EC 2.5.1.39). Catalysed by 4-hydroxybenzoate polyprenyltransferase: ubiA (Bsp3421_006632).
Step 3: 4-Hydroxy-3-polyprenylbenzoate <=> 2-Polyprenylphenol. 2-Polyprenylphenol + CO2 <=> 4-Hydroxy-3-polyprenylbenzoate (R04985, EC 4.1.1.98). Catalysed by 4-hydroxy-3-polyprenylbenzoate decarboxylase: ubiD (Bsp3421_003333).
Step 4: 2-Polyprenylphenol <=> 2-Polyprenyl-6-hydroxyphenol. Reaction R08768.
Step 5: 2-Polyprenyl-6-hydroxyphenol <=> 2-Polyprenyl-6-methoxyphenol. 2-Polyprenyl-6-hydroxyphenol + S-Adenosyl-L-methionine <=> 2-Polyprenyl-6-methoxyphenol + S-Adenosyl-L-homocysteine (R08769, EC 2.1.1.222). Catalysed by 2-polyprenyl-6-hydroxyphenyl methylase / 3-demethylubiquinone-9 3-methyltransferase: ubiG (Bsp3421_003444).
Step 6: 2-Polyprenyl-6-methoxyphenol <=> 2-Methoxy-6-all-trans-polyprenyl-1,4-benzoquinol. Reaction R12658.
Step 7: 2-Methoxy-6-all-trans-polyprenyl-1,4-benzoquinol <=> 5-Methoxy-2-methyl-3-(all-trans-polyprenyl)benzene-1,4-diol. S-Adenosyl-L-methionine + 2-Methoxy-6-all-trans-polyprenyl-1,4-benzoquinol <=> S-Adenosyl-L-homocysteine + 5-Methoxy-2-methyl-3-(all-trans-polyprenyl)benzene-1,4-diol (R09737, EC 2.1.1.201). Catalysed by demethylmenaquinone methyltransferase / 2-methoxy-6-polyprenyl-1,4-benzoquinol methylase: ubiE (Bsp3421_005443).
Step 8: 5-Methoxy-2-methyl-3-(all-trans-polyprenyl)benzene-1,4-diol <=> 3-Demethylubiquinol. Reaction R12067.
Step 9: 3-Demethylubiquinol <=> Ubiquinol. S-Adenosyl-L-methionine + 3-Demethylubiquinol <=> S-Adenosyl-L-homocysteine + Ubiquinol (R12657, EC 2.1.1.64). Catalysed by 2-polyprenyl-6-hydroxyphenyl methylase / 3-demethylubiquinone-9 3-methyltransferase: ubiG.

Glyoxylate cycle (module M00012, complete in this genome):
Step 1: Acetyl-CoA + Oxaloacetate <=> Citrate. Citrate + CoA <=> Acetyl-CoA + H2O + Oxaloacetate (R00351, EC 2.3.3.5). Catalysed by 2-methylcitrate synthase: prpC (Bsp3421_001106).
Step 2: Citrate <=> cis-Aconitate. Reaction R01325.
Step 3: cis-Aconitate <=> Isocitrate. Reaction R01900.
Step 4: Isocitrate <=> Glyoxylate. Isocitrate <=> Succinate + Glyoxylate (R00479, EC 4.1.3.1). Catalysed by isocitrate/methylisocitrate lyase: aceA (Bsp3421_003845).
Step 5: Acetyl-CoA + Glyoxylate <=> (S)-Malate. (S)-Malate + CoA <=> Acetyl-CoA + H2O + Glyoxylate (R00472, EC 2.3.3.9). Catalysed by malate synthase: aceB (Bsp3421_003841).
Step 6: (S)-Malate <=> Oxaloacetate. (S)-Malate + NAD+ <=> Oxaloacetate + NADH + H+ (R00342, EC 1.1.1.37). Catalysed by malate dehydrogenase: Bsp3421_000825.

Tryptophan biosynthesis, chorismate => tryptophan (module M00023, complete in this genome):
Step 1: Chorismate <=> Anthranilate. Chorismate + Ammonia <=> Anthranilate + Pyruvate + H2O (R00985, EC 4.1.3.27). Catalysed by anthranilate synthase component I: trpE (Bsp3421_006431); anthranilate synthase component II: Bsp3421_006430. Alternatively: Chorismate + L-Glutamine <=> Anthranilate + Pyruvate + L-Glutamate (R00986, EC 4.1.3.27). Catalysed by anthranilate synthase component I: trpE; anthranilate synthase component II: Bsp3421_006430.
Step 2: Anthranilate <=> N-(5-Phospho-D-ribosyl)anthranilate. Reaction R01073.
Step 3: N-(5-Phospho-D-ribosyl)anthranilate <=> 1-(2-Carboxyphenylamino)-1-deoxy-D-ribulose 5-phosphate. Reaction R03509.
Step 4: 1-(2-Carboxyphenylamino)-1-deoxy-D-ribulose 5-phosphate <=> Indoleglycerol phosphate. Reaction R03508.
Step 5: Indoleglycerol phosphate <=> L-Tryptophan. L-Serine + Indoleglycerol phosphate <=> L-Tryptophan + D-Glyceraldehyde 3-phosphate + H2O (R02722, EC 4.2.1.20). Catalysed by tryptophan synthase alpha chain: trpA (Bsp3421_002722).

Phenylalanine biosynthesis, chorismate => phenylpyruvate => phenylalanine (module M00024, complete in this genome):
Step 1: Chorismate <=> Prephenate (R01715, EC 5.4.99.5). Catalysed by chorismate mutase / prephenate dehydratase: pheA (Bsp3421_003449).
Step 2: Prephenate <=> Phenylpyruvate. Prephenate <=> Phenylpyruvate + H2O + CO2 (R01373, EC 4.2.1.51, 4.2.1.91). Catalysed by cyclohexadienyl dehydratase: Bsp3421_006054; chorismate mutase / prephenate dehydratase: pheA.
Step 3: Phenylpyruvate <=> L-Phenylalanine. L-Phenylalanine + 2-Oxoglutarate <=> Phenylpyruvate + L-Glutamate (R00694, EC 2.6.1.57). Catalysed by aromatic-amino-acid transaminase: Bsp3421_001834, Bsp3421_003019.

Pantothenate biosynthesis, valine/L-aspartate => pantothenate (module M00119, complete in this genome):
Step 1: L-Valine <=> 3-Methyl-2-oxobutanoic acid. Reaction R01214.
Step 2: 3-Methyl-2-oxobutanoic acid <=> 2-Dehydropantoate. 5,10-Methylenetetrahydrofolate + 3-Methyl-2-oxobutanoic acid + H2O <=> Tetrahydrofolate + 2-Dehydropantoate (R01226, EC 2.1.2.11). Catalysed by 3-methyl-2-oxobutanoate hydroxymethyltransferase: panB (Bsp3421_002456), panB (Bsp3421_006660).
Step 3: 2-Dehydropantoate <=> (R)-Pantoate. Reaction R02472.
Step 4: New starting compound: L-Aspartate <=> beta-Alanine. L-Aspartate <=> beta-Alanine + CO2 (R00489, EC 4.1.1.11). Catalysed by aspartate 1-decarboxylase: Bsp3421_005097.
Step 5: (R)-Pantoate + beta-Alanine <=> Pantothenate. ATP + (R)-Pantoate + beta-Alanine <=> AMP + Diphosphate + Pantothenate (R02473, EC 6.3.2.1). Catalysed by pantoate--beta-alanine ligase: panC (Bsp3421_005096).

Leucine biosynthesis, 2-oxoisovalerate => 2-oxoisocaproate (module M00432, complete in this genome):
Step 1: 3-Methyl-2-oxobutanoic acid + Acetyl-CoA <=> alpha-Isopropylmalate. Reaction R01213.
Step 2: alpha-Isopropylmalate <=> (2R,3S)-3-Isopropylmalate. alpha-Isopropylmalate <=> 2-Isopropylmaleate + H2O (R03968, EC 4.2.1.33). Catalysed by 3-isopropylmalate/(R)-2-methylmalate dehydratase large subunit: leuC (Bsp3421_002733); 3-isopropylmalate/(R)-2-methylmalate dehydratase small subunit: leuD (Bsp3421_002731). Then: (2R,3S)-3-Isopropylmalate <=> 2-Isopropylmaleate + H2O (R04001, EC 4.2.1.33). Catalysed by 3-isopropylmalate/(R)-2-methylmalate dehydratase large subunit: leuC; 3-isopropylmalate/(R)-2-methylmalate dehydratase small subunit: leuD.
Step 3: (2R,3S)-3-Isopropylmalate => 4-Methyl-2-oxopentanoate. (2R,3S)-3-Isopropylmalate + NAD+ <=> (2S)-2-Isopropyl-3-oxosuccinate + NADH + H+ (R04426, EC 1.1.1.85). Catalysed by 3-isopropylmalate dehydrogenase: leuB (Bsp3421_002730). Then: 4-Methyl-2-oxopentanoate + CO2 <=> (2S)-2-Isopropyl-3-oxosuccinate (R01652). Non-enzymatic.

dTDP-L-Rha biosynthesis, Glc-1P => dTDP-L-Rha (module M00793, complete in this genome):
Step 1: D-Glucose 1-phosphate <=> dTDP-glucose. Reaction R02328.
Step 2: dTDP-glucose <=> dTDP-4-oxo-6-deoxy-D-glucose. dTDP-glucose <=> dTDP-4-oxo-6-deoxy-D-glucose + H2O (R06513, EC 4.2.1.46). Catalysed by dTDP-glucose 4,6-dehydratase: rfbB (Bsp3421_003248), rfbB (Bsp3421_005500).
Step 3: dTDP-4-oxo-6-deoxy-D-glucose <=> dTDP-4-dehydro-beta-L-rhamnose. Reaction R06514.
Step 4: dTDP-4-dehydro-beta-L-rhamnose <=> dTDP-L-rhamnose. dTDP-L-rhamnose + NADP+ <=> dTDP-4-dehydro-beta-L-rhamnose + NADPH + H+ (R02777, EC 1.1.1.133). Catalysed by dTDP-4-dehydrorhamnose reductase: rfbD (Bsp3421_003249).

Heme biosynthesis, plants and bacteria, glutamate => heme (module M00121, partly present):
Step 1: L-Glutamate <=> L-Glutamyl-tRNA(Glu). tRNA(Glu) + L-Glutamate + ATP <=> L-Glutamyl-tRNA(Glu) + Diphosphate + AMP (R05578, EC 6.1.1.17). Catalysed by glutamyl-tRNA synthetase: gltX (Bsp3421_003831).
Step 2: L-Glutamyl-tRNA(Glu) <=> (S)-4-Amino-5-oxopentanoate. L-Glutamyl-tRNA(Glu) + NADPH + H+ <=> (S)-4-Amino-5-oxopentanoate + tRNA(Glu) + NADP+ (R04109, EC 1.2.1.70). Catalysed by glutamyl-tRNA reductase: hemA (Bsp3421_006401).
Step 3: (S)-4-Amino-5-oxopentanoate <=> 5-Aminolevulinate. Reaction R02272.
Step 4: 5-Aminolevulinate <=> Porphobilinogen. 2 5-Aminolevulinate <=> Porphobilinogen + 2 H2O (R00036, EC 4.2.1.24). Catalysed by porphobilinogen synthase: hemB (Bsp3421_006274).
Step 5: Porphobilinogen <=> Hydroxymethylbilane. 4 Porphobilinogen + H2O <=> Hydroxymethylbilane + 4 Ammonia (R00084, EC 2.5.1.61). Catalysed by hydroxymethylbilane synthase: hemC (Bsp3421_005071).
Step 6: Hydroxymethylbilane <=> Uroporphyrinogen III. Reaction R03165.
Step 7: Uroporphyrinogen III <=> Coproporphyrinogen III. Uroporphyrinogen III <=> Coproporphyrinogen III + 4 CO2 (R03197, EC 4.1.1.37). Catalysed by uroporphyrinogen decarboxylase: hemE (Bsp3421_006055).
Step 8: Coproporphyrinogen III <=> Protoporphyrinogen IX. Coproporphyrinogen III + Oxygen <=> Protoporphyrinogen IX + 2 CO2 + 2 H2O (R03220, EC 1.3.3.3). Catalysed by coproporphyrinogen III oxidase: hemF (Bsp3421_004917). Alternatively: Coproporphyrinogen III + 2 S-Adenosyl-L-methionine <=> Protoporphyrinogen IX + 2 CO2 + 2 L-Methionine + 2 5'-Deoxyadenosine (R06895, EC 1.3.98.3). Catalysed by oxygen-independent coproporphyrinogen III oxidase: hemN (Bsp3421_003287).
Step 9: Protoporphyrinogen IX => Protoporphyrin. Reaction R03222 or R09489 or R12605.
Step 10: Protoporphyrin <=> Heme. Protoporphyrin + Fe2+ <=> Heme + 2 H+ (R00310, EC 4.98.1.1). Catalysed by protoporphyrin/coproporphyrin ferrochelatase: hemH (Bsp3421_006652).

Lysine biosynthesis, DAP aminotransferase pathway, aspartate => lysine (module M00527, partly present):
Step 1: L-Aspartate <=> 4-Phospho-L-aspartate. ATP + L-Aspartate <=> ADP + 4-Phospho-L-aspartate (R00480, EC 2.7.2.4). Catalysed by aspartate kinase: Bsp3421_004648.
Step 2: 4-Phospho-L-aspartate <=> L-Aspartate 4-semialdehyde. L-Aspartate 4-semialdehyde + Orthophosphate + NADP+ <=> 4-Phospho-L-aspartate + NADPH + H+ (R02291, EC 1.2.1.11). Catalysed by aspartate-semialdehyde dehydrogenase: asd (Bsp3421_002729).
Step 3: L-Aspartate 4-semialdehyde <=> (2S,4S)-4-Hydroxy-2,3,4,5-tetrahydrodipicolinate. Reaction R10147.
Step 4: (2S,4S)-4-Hydroxy-2,3,4,5-tetrahydrodipicolinate <=> 2,3,4,5-Tetrahydrodipicolinate. 2,3,4,5-Tetrahydrodipicolinate + NAD+ + H2O <=> (2S,4S)-4-Hydroxy-2,3,4,5-tetrahydrodipicolinate + NADH + H+ (R04198, EC 1.17.1.8). Catalysed by 4-hydroxy-tetrahydrodipicolinate reductase: dapB (Bsp3421_006551). Alternatively: 2,3,4,5-Tetrahydrodipicolinate + NADP+ + H2O <=> (2S,4S)-4-Hydroxy-2,3,4,5-tetrahydrodipicolinate + NADPH + H+ (R04199, EC 1.17.1.8). Catalysed by 4-hydroxy-tetrahydrodipicolinate reductase: dapB.
Step 5: 2,3,4,5-Tetrahydrodipicolinate <=> LL-2,6-Diaminoheptanedioate. Reaction R07613.
Step 6: LL-2,6-Diaminoheptanedioate <=> meso-2,6-Diaminoheptanedioate (R02735, EC 5.1.1.7). Catalysed by diaminopimelate epimerase: dapF (Bsp3421_005850).
Step 7: meso-2,6-Diaminoheptanedioate <=> L-Lysine. meso-2,6-Diaminoheptanedioate <=> L-Lysine + CO2 (R00451, EC 4.1.1.20). Catalysed by diaminopimelate decarboxylase: lysA (Bsp3421_006281).

C5 isoprenoid biosynthesis, non-mevalonate pathway (module M00096, partly present):
Step 1: D-Glyceraldehyde 3-phosphate + Pyruvate <=> 1-Deoxy-D-xylulose 5-phosphate. Pyruvate + D-Glyceraldehyde 3-phosphate <=> 1-Deoxy-D-xylulose 5-phosphate + CO2 (R05636, EC 2.2.1.7). Catalysed by 1-deoxy-D-xylulose-5-phosphate synthase: dxs (Bsp3421_002868).
Step 2: 1-Deoxy-D-xylulose 5-phosphate <=> 2-C-Methyl-D-erythritol 4-phosphate. Reaction R05688.
Step 3: 2-C-Methyl-D-erythritol 4-phosphate <=> 4-(Cytidine 5'-diphospho)-2-C-methyl-D-erythritol. Reaction R05633.
Step 4: 4-(Cytidine 5'-diphospho)-2-C-methyl-D-erythritol <=> 2-Phospho-4-(cytidine 5'-diphospho)-2-C-methyl-D-erythritol. 4-(Cytidine 5'-diphospho)-2-C-methyl-D-erythritol + ATP <=> 2-Phospho-4-(cytidine 5'-diphospho)-2-C-methyl-D-erythritol + ADP (R05634, EC 2.7.1.148). Catalysed by 4-diphosphocytidyl-2-C-methyl-D-erythritol kinase: ispE (Bsp3421_005537).
Step 5: 2-Phospho-4-(cytidine 5'-diphospho)-2-C-methyl-D-erythritol <=> 2-C-Methyl-D-erythritol 2,4-cyclodiphosphate. 2-Phospho-4-(cytidine 5'-diphospho)-2-C-methyl-D-erythritol <=> 2-C-Methyl-D-erythritol 2,4-cyclodiphosphate + CMP (R05637, EC 4.6.1.12). Catalysed by 2-C-methyl-D-erythritol 2,4-cyclodiphosphate synthase: ispF (Bsp3421_003948).
Step 6: 2-C-Methyl-D-erythritol 2,4-cyclodiphosphate <=> 1-Hydroxy-2-methyl-2-butenyl 4-diphosphate. 2-C-Methyl-D-erythritol 2,4-cyclodiphosphate + 2 Reduced ferredoxin <=> 1-Hydroxy-2-methyl-2-butenyl 4-diphosphate + H2O + 2 Oxidized ferredoxin (R08689, EC 1.17.7.1). Catalysed by (E)-4-hydroxy-3-methylbut-2-enyl-diphosphate synthase: ispG (Bsp3421_004102). Alternatively: 1-Hydroxy-2-methyl-2-butenyl 4-diphosphate + H2O + Oxidized flavodoxin <=> 2-C-Methyl-D-erythritol 2,4-cyclodiphosphate + Reduced flavodoxin (R10859, EC 1.17.7.3). Catalysed by (E)-4-hydroxy-3-methylbut-2-enyl-diphosphate synthase: ispG.
Step 7: 1-Hydroxy-2-methyl-2-butenyl 4-diphosphate <=> Isopentenyl diphosphate. Reaction R05884.
Step 8: Isopentenyl diphosphate <=> Dimethylallyl diphosphate. Reaction R01123.

Ornithine-ammonia cycle (module M00978, partly present):
Step 1: Ammonia <=> L-Glutamine. ATP + L-Glutamate + Ammonia <=> ADP + Orthophosphate + L-Glutamine (R00253, EC 6.3.1.2). Catalysed by glutamine synthetase: Bsp3421_004757.
Step 2: L-Glutamine <=> Carbamoyl phosphate. 2 ATP + L-Glutamine + HCO3- + H2O <=> 2 ADP + Orthophosphate + L-Glutamate + Carbamoyl phosphate (R00575, EC 6.3.5.5). Catalysed by carbamoyl-phosphate synthase large subunit: carB (Bsp3421_003756); carbamoyl-phosphate synthase small subunit: carA (Bsp3421_003754).
Step 3: Carbamoyl phosphate <=> L-Citrulline. Carbamoyl phosphate + L-Ornithine <=> Orthophosphate + L-Citrulline (R01398, EC 2.1.3.3). Catalysed by ornithine carbamoyltransferase: argF (Bsp3421_005254).
Step 4: L-Citrulline <=> N-(L-Arginino)succinate. ATP + L-Citrulline + L-Aspartate <=> AMP + Diphosphate + N-(L-Arginino)succinate (R01954, EC 6.3.4.5). Catalysed by argininosuccinate synthase: argG (Bsp3421_003340).
Step 5: N-(L-Arginino)succinate <=> L-Arginine. N-(L-Arginino)succinate <=> Fumarate + L-Arginine (R01086, EC 4.3.2.1). Catalysed by argininosuccinate lyase: argH (Bsp3421_005080).
Step 6: L-Arginine <=> CO2 + Ammonia. Reaction R13308.

Further reactions:
- 3-Oxo-OPC8-CoA <=> OPC6-CoA. OPC6-CoA + Acetyl-CoA <=> CoA + 3-Oxo-OPC8-CoA (R07891, EC 2.3.1.16). Catalysed by acetyl-CoA acyltransferase: Bsp3421_002154, Bsp3421_004012.
- 3-Oxo-OPC6-CoA <=> OPC4-CoA. OPC4-CoA + Acetyl-CoA <=> CoA + 3-Oxo-OPC6-CoA (R07895, EC 2.3.1.16). Catalysed by acetyl-CoA acyltransferase: Bsp3421_002154, Bsp3421_004012.
- 3-Oxo-OPC4-CoA <=> (+)-7-Isojasmonic acid CoA. (+)-7-Isojasmonic acid CoA + Acetyl-CoA <=> CoA + 3-Oxo-OPC4-CoA (R07899, EC 2.3.1.16). Catalysed by acetyl-CoA acyltransferase: Bsp3421_002154, Bsp3421_004012.
- Geranylgeranyl diphosphate <=> Prephytoene diphosphate. 2 Geranylgeranyl diphosphate <=> Diphosphate + Prephytoene diphosphate (R02065, EC 2.5.1.32). Catalysed by 15-cis-phytoene synthase: hpnD (Bsp3421_003956).
- Prephytoene diphosphate <=> 15-cis-Phytoene. Prephytoene diphosphate <=> Diphosphate + 15-cis-Phytoene (R04218, EC 2.5.1.32). Catalysed by 15-cis-phytoene synthase: hpnD.
- Acetyl-CoA <=> Acetoacetyl-CoA. 2 Acetyl-CoA <=> CoA + Acetoacetyl-CoA (R00238, EC 2.3.1.16). Catalysed by acetyl-CoA acyltransferase: Bsp3421_002154, Bsp3421_004012.
- 2-Phosphoglycolate <=> Glycolate. 2-Phosphoglycolate + H2O <=> Glycolate + Orthophosphate (R01334, EC 3.1.3.18). Catalysed by phosphoglycolate phosphatase: Bsp3421_006432.
- Glycolate + Oxygen <=> Glyoxylate + Hydrogen peroxide (R00475, EC 1.1.3.15). Catalysed by glycolate dehydrogenase FAD-binding subunit: glcE (Bsp3421_006636); glycolate dehydrogenase iron-sulfur subunit: glcF (Bsp3421_006635).
- Glycine <=> L-Serine. 5,10-Methylenetetrahydrofolate + Glycine + H2O <=> Tetrahydrofolate + L-Serine (R00945, EC 2.1.2.1). Catalysed by glycine hydroxymethyltransferase: Bsp3421_006686.
- Glycine <=> Ammonia. Glycine + Tetrahydrofolate + NAD+ <=> 5,10-Methylenetetrahydrofolate + Ammonia + CO2 + NADH + H+ (R01221, EC 1.4.1.27). Catalysed by glycine cleavage system P protein (glycine dehydrogenase): gcvP (Bsp3421_006081); dihydrolipoyl dehydrogenase: lpdA (Bsp3421_004498), lpdA (Bsp3421_004710); glycine cleavage system T protein (aminomethyltransferase): gcvT (Bsp3421_006083); glycine cleavage system H protein: gcvH (Bsp3421_006082).
- Demethylmenaquinol <=> Menaquinol. Demethylmenaquinol + S-Adenosyl-L-methionine <=> Menaquinol + S-Adenosyl-L-homocysteine (R09736, EC 2.1.1.163). Catalysed by demethylmenaquinone methyltransferase / 2-methoxy-6-polyprenyl-1,4-benzoquinol methylase: ubiE.
- Uroporphyrinogen III <=> Precorrin 2. 2 S-Adenosyl-L-methionine + Uroporphyrinogen III <=> 2 S-Adenosyl-L-homocysteine + Precorrin 2 (R03194, EC 2.1.1.107). Catalysed by uroporphyrin-III C-methyltransferase: cobA (Bsp3421_001098), cobA (Bsp3421_005137).
- Anthraniloyl-CoA <=> 2-Methylquinolin-4-ol. Anthraniloyl-CoA + 2 Malonyl-CoA <=> 2-Methylquinolin-4-ol + 3 CO2 + 3 CoA (R12049, EC 2.3.1.-). Catalysed by acyl carrier protein: Bsp3421_001465.
- Indoleglycerol phosphate <=> Indole. Indoleglycerol phosphate <=> Indole + D-Glyceraldehyde 3-phosphate (R02340, EC 4.2.1.20). Catalysed by tryptophan synthase alpha chain: trpA.
- L-Methionine <=> S-Adenosyl-L-methionine. Orthophosphate + Diphosphate + S-Adenosyl-L-methionine <=> ATP + L-Methionine + H2O (R00177, EC 2.5.1.6). Catalysed by S-adenosylmethionine synthetase: metK (Bsp3421_005848).
- 3-Dehydroquinate <=> 3-Dehydroshikimate. 3-Dehydroquinate <=> 3-Dehydroshikimate + H2O (R03084, EC 4.2.1.10). Catalysed by 3-dehydroquinate dehydratase II: aroQ (Bsp3421_001313), aroQ (Bsp3421_006510).
- 3-Dehydroshikimate <=> Shikimate. Shikimate + NADP+ <=> 3-Dehydroshikimate + NADPH + H+ (R02413, EC 1.1.1.25). Catalysed by shikimate dehydrogenase: aroE (Bsp3421_006516).
- 5-O-(1-Carboxyvinyl)-3-phosphoshikimate <=> Chorismate. 5-O-(1-Carboxyvinyl)-3-phosphoshikimate <=> Chorismate + Orthophosphate (R01714, EC 4.2.3.5). Catalysed by chorismate synthase: aroC (Bsp3421_004549).
- O-Phospho-L-serine <=> N-[(2S)-2-Amino-2-carboxyethyl]-L-glutamate. O-Phospho-L-serine + L-Glutamate <=> N-[(2S)-2-Amino-2-carboxyethyl]-L-glutamate + Orthophosphate (R11705, EC 2.5.1.140). Catalysed by N-(2-amino-2-carboxyethyl)-L-glutamate synthase: sbnA (Bsp3421_003683).
- Phosphoenolpyruvate <=> 3-Phosphonopyruvate (R00661, EC 5.4.2.9). Catalysed by phosphoenolpyruvate phosphomutase: aepX (Bsp3421_002485), aepX (Bsp3421_005761).
- 3-Phosphonopyruvate <=> Phosphonoacetaldehyde. 3-Phosphonopyruvate <=> Phosphonoacetaldehyde + CO2 (R04053, EC 4.1.1.82). Catalysed by phosphonopyruvate decarboxylase: aepY (Bsp3421_002486), aepY (Bsp3421_005762).
- Deoxyguanidinoproclavaminic acid <=> Guanidinoproclavaminic acid. Deoxyguanidinoproclavaminic acid + 2-Oxoglutarate + Oxygen <=> Guanidinoproclavaminic acid + Succinate + CO2 (R05466, EC 1.14.11.21). Catalysed by clavaminate synthase: Bsp3421_005160.
- Proclavaminic acid <=> Dihydroclavaminic acid. Proclavaminic acid + Oxygen + 2-Oxoglutarate <=> Dihydroclavaminic acid + CO2 + Succinate + H2O (R05468, EC 1.14.11.21). Catalysed by clavaminate synthase: Bsp3421_005160.
